Glycine, serine and threonine metabolism in an organism or community that the file does not name
Subsystem of Model Exported from COBRA Toolbox (emilpaulitz/PCM), a genome-scale metabolic model of an organism or community that the file does not name. It holds 16 reactions and 71 genes.

reaction | equation | compartment | EC | gene rule | PMID
R00480: ATP:L-aspartate 4-phosphotransferase | Adenosine 5-triphosphate + Aspartate → Adenosine 5-diphosphate + Aspartyl-4-phosphate | chloroplast | 2.7.2.4 | CFC21_043669 or CFC21_043671 or CFC21_054149 or CFC21_065542 or CFC21_075082 or CFC21_077259 or CFC21_080460 or CFC21_080954 or lcl_CM022220.1_prot_KAF7045001.1_4195 or lcl_CM022224.1_prot_KAF7069455.1_6788 or lcl_CM022225.1_prot_KAF7075703.1_6189 or lcl_CM022225.1_prot_KAF7075704.1_6188 or lcl_CM022225.1_prot_KAF7076279.1_6782 or lcl_CM022225.1_prot_KAF7076280.1_6783 or lcl_CM022225.1_prot_KAF7076281.1_6781 | -
R02291: L-Aspartate-4-semialdehyde:NADP+ oxidoreductase (phosphorylating) | Nicotinamide adenine dinucleotide phosphate + Orthophosphate + Aspartate 4-semialdehyde ⇌ Nicotinamide adenine dinucleotide phosphate - reduced + H+, proton + Aspartyl-4-phosphate | chloroplast | 1.2.1.11 | CFC21_067765 or CFC21_073636 or CFC21_079605 | -
R01513: 3-Phospho-D-glycerate:NAD+ 2-oxidoreductase | Nicotinamide adenine dinucleotide + 3-Phosphoglycerate ⇌ Nicotinamide adenine dinucleotide - reduced + H+, proton + 3-Phosphohydroxypyruvate | chloroplast | 1.1.1.95 | CFC21_002293 or CFC21_011948 or CFC21_034722 or CFC21_041180 or CFC21_100124 or CFC21_102390 or CFC21_105200 or CFC21_111337 or lcl_CM022214.1_prot_KAF7004313.1_6368 | -
R01773: L-Homoserine:NAD+ oxidoreductase | Nicotinamide adenine dinucleotide + Homoserine ⇌ Nicotinamide adenine dinucleotide - reduced + H+, proton + Aspartate 4-semialdehyde | chloroplast | 1.1.1.3 | - | -
R02529: aminoacetone:oxygen oxidoreductase(deaminating) | H2O, water + O2, oxygen + H+, proton + Aminoacetone → Ammonia + Hydrogen peroxide + Methylglyoxal | chloroplast | 1.4.3.21, 1.4.3.4 | lcl_CM022225.1_prot_KAF7069867.1_120 or lcl_CM022225.1_prot_KAF7074983.1_5435 or rbcL_GeneID:803091_ribulose | -
R00585: L-serine:pyruvate aminotransferase | Pyruvate + Serine + H+, proton ⇌ L-Alanine + Hydroxypyruvate | chloroplast | 2.6.1.51 | Potri.001G253300 or Potri.009G047700 | -
R04173: 3-Phosphoserine:2-oxoglutarate aminotransferase | alpha-Ketoglutarate, 2-Oxoglutarate + O-Phosphoserine ⇌ Glutamate + 3-Phosphohydroxypyruvate | chloroplast | 2.6.1.52 | CFC21_051100 or CFC21_058701 or CFC21_062779 | -
R01518: D-phosphoglycerate 2,3-phosphomutase | 2-Phosphoglycerate ⇌ 3-Phosphoglycerate | chloroplast | 5.4.2.11, 5.4.2.12 | lcl_CM022226.1_prot_KAF7080334.1_3764 or lcl_CM022226.1_prot_KAF7080339.1_3769 or lcl_CM022227.1_prot_KAF7085798.1_4188 or lcl_CM022228.1_prot_KAF7090964.1_3614 | -
HSerK_h: H-Ser kinase | Adenosine 5-triphosphate + Homoserine → Adenosine 5-diphosphate + H+, proton + O-Phosphohomoserine | chloroplast | 2.7.1.39 | CFC21_019084 or CFC21_025535 or CFC21_031825 or CFC21_085677 or CFC21_090573 or CFC21_094878 or CFC21_094891 | -
R01466: O-phospho-L-homoserine phosphate-lyase (adding water;L-threonine-forming) | H2O, water + O-Phosphohomoserine → Orthophosphate + L-Threonine | chloroplast | 4.2.3.1 | - | -
R00996: L-threonine ammonia-lyase (2-oxobutanoate-forming) | L-Threonine → Ammonia + 2-Oxobutanoate | chloroplast | 4.3.1.19 | CFC21_053435 or CFC21_056437 or CFC21_075646 | -
R00751: L-threonine acetaldehyde-lyase (glycine-forming) | L-Threonine ⇌ Glycine + Acetaldehyde | chloroplast | 4.1.2.48, 4.1.2.5 | Potri.013G046400 or Potri.019G018500 | -
R00220: L-serine ammonia-lyase | Serine → Ammonia + Pyruvate | chloroplast | 4.3.1.19, 4.3.1.17 | CFC21_053435 or CFC21_056437 or CFC21_075646 | -
R00582: O-phospho-L-serine phosphohydrolase | H2O, water + O-Phosphoserine → Orthophosphate + Serine | chloroplast | 3.1.3.3 | CFC21_015839 or CFC21_028546 or CFC21_096692 or CFC21_101693 or CFC21_108102 | -
R02722: L-serine hydro-lyase [adding 1-C-(indol-3-yl)glycerol 3-phosphate; L-tryptophan and glyceraldehyde-3-phosphate-forming] | Serine + Indoleglycerol phosphate → H2O, water + L-Tryptophan + 2 H+, proton + Glyceraldehyde 3-phosphate | chloroplast | 4.2.1.20 | (At3g54640 and (lcl_CM022229.1_prot_KAF7096140.1_3816 or lcl_CM022230.1_prot_KAF7101929.1_2745 or lcl_CM022231.1_prot_KAF7109211.1_3816)) or (At3g54640 and (lcl_CM022229.1_prot_KAF7096140.1_3816 or lcl_CM022230.1_prot_KAF7101929.1_2745 or lcl_CM022231.1_prot_KAF7109211.1_3816)) | -
R01290: L-serine hydro-lyase (adding homocysteine; L-cystathionine-forming) | Serine + Homocysteine ⇌ H2O, water + Cystathionine | chloroplast | 4.2.1.22 | lcl_CM022217.1_prot_KAF7021117.1_1107 or lcl_CM022218.1_prot_KAF7027952.1_1399 or lcl_CM022219.1_prot_KAF7035086.1_1042 or lcl_CM022220.1_prot_KAF7044173.1_3343 or lcl_CM022220.1_prot_KAF7045268.1_4474 or lcl_CM022221.1_prot_KAF7047514.1_620 or lcl_CM022222.1_prot_KAF7052339.1_580 or lcl_CM022222.1_prot_KAF7052340.1_581 or lcl_CM022223.1_prot_KAF7056549.1_231 or lcl_CM022223.1_prot_KAF7056551.1_233 or lcl_CM022225.1_prot_KAF7070091.1_358 | -

Genes: CFC21_053435, CFC21_056437, CFC21_075646, CFC21_043669, CFC21_043671, CFC21_054149, CFC21_065542, CFC21_075082, CFC21_077259, CFC21_080460, CFC21_080954, lcl_CM022220.1_prot_KAF7045001.1_4195, lcl_CM022224.1_prot_KAF7069455.1_6788, lcl_CM022225.1_prot_KAF7075703.1_6189, lcl_CM022225.1_prot_KAF7075704.1_6188, lcl_CM022225.1_prot_KAF7076279.1_6782, lcl_CM022225.1_prot_KAF7076280.1_6783, lcl_CM022225.1_prot_KAF7076281.1_6781, CFC21_015839, CFC21_028546, CFC21_096692, CFC21_101693, CFC21_108102, CFC21_002293, CFC21_011948, CFC21_034722, CFC21_041180, CFC21_100124, CFC21_102390, CFC21_105200, CFC21_111337, lcl_CM022214.1_prot_KAF7004313.1_6368, lcl_CM022226.1_prot_KAF7080334.1_3764, lcl_CM022226.1_prot_KAF7080339.1_3769, lcl_CM022227.1_prot_KAF7085798.1_4188, lcl_CM022228.1_prot_KAF7090964.1_3614, CFC21_067765, CFC21_073636, CFC21_079605, At3g54640, lcl_CM022229.1_prot_KAF7096140.1_3816, lcl_CM022230.1_prot_KAF7101929.1_2745, lcl_CM022231.1_prot_KAF7109211.1_3816, CFC21_051100, CFC21_058701, CFC21_062779, CFC21_019084, CFC21_025535, CFC21_031825, CFC21_085677, CFC21_090573, CFC21_094878, CFC21_094891, lcl_CM022225.1_prot_KAF7069867.1_120, lcl_CM022225.1_prot_KAF7074983.1_5435, rbcL_GeneID:803091_ribulose, lcl_CM022217.1_prot_KAF7021117.1_1107, lcl_CM022218.1_prot_KAF7027952.1_1399, lcl_CM022219.1_prot_KAF7035086.1_1042, lcl_CM022220.1_prot_KAF7044173.1_3343, lcl_CM022220.1_prot_KAF7045268.1_4474, lcl_CM022221.1_prot_KAF7047514.1_620, lcl_CM022222.1_prot_KAF7052339.1_580, lcl_CM022222.1_prot_KAF7052340.1_581, lcl_CM022223.1_prot_KAF7056549.1_231, lcl_CM022223.1_prot_KAF7056551.1_233, lcl_CM022225.1_prot_KAF7070091.1_358, Potri.001G253300, Potri.009G047700, Potri.013G046400, Potri.019G018500